# Cardiolipin Biosynthesis CL(10:0/18:0/20:1(13Z)/24:1(9Z)) (SMP0004884, PW005682)

Organism: Saccharomyces cerevisiae
Category: Metabolite Pathway / Metabolic

## Steps
1. Hydrogen Ion + Glycerone phosphate + NADPH => NADP + Glycerol 3-phosphate
2. (2E)-Hexadecenoyl-CoA + Glycerol 3-phosphate => Coenzyme A + 1-palmitoylglycerol 3-phosphate; catalyst: Glycerol-3-phosphate O-acyltransferase (GPT2, SCT1)
3. Palmityl-CoA + 1-palmitoylglycerol 3-phosphate => Coenzyme A + PA(10:0/18:0); catalyst: oleoyl-CoA: lysophosphatidate acyltransferase (LOA1, ALE1, TGL4, SLC1, TGL5)
4. Transport: PA(10:0/18:0) [Mitochondrial Outer Membrane] => PA(10:0/18:0) [Inner Membrane]; transporter: Ups1/Mdm35p heterodimer (UPS1, MDM35)
5. Transport: PA(10:0/18:0) [Endoplasmic Reticulum] => PA(10:0/18:0) [Mitochondrial Outer Membrane]; transporter: ERMES COMPLEX (MMM1, MDM12, MDM10, MDM34)
6. Cytidine triphosphate + Hydrogen Ion + PA(10:0/18:0) => CDP-DG(10:0/18:0) + Pyrophosphate; catalyst: Phosphatidate cytidylyltransferase (CDS1, TAM41); EC 2.7.7.41
7. CDP-DG(10:0/18:0) + Glycerol 3-phosphate => Cytidine monophosphate + PGP(16:0/16:0) + Hydrogen Ion; catalyst: CDP-diacylglycerol--glycerol-3-phosphate 3-phosphatidyltransferase (PGS1); EC 2.7.8.5
8. Water + PGP(16:0/16:0) => PG(16:0/16:0) + Phosphate; catalyst: Phosphatidylglycerophosphatase GEP4, mitochondrial (GEP4); EC 3.1.3.27
9. CDP-DG(20:1(13Z)/24:1(9Z)) + PG(16:0/16:0) => Cytidine monophosphate + Hydrogen Ion + CL(10:0/18:0/20:1(13Z)/24:1(9Z)); catalyst: Cardiolipin synthase (CMP-forming) (CRD1); EC 2.7.8.41
10. CL(10:0/18:0/20:1(13Z)/24:1(9Z)) => CL(10:0/18:0/20:1(13Z)/24:1(9Z)) (the change is not specified)
11. CL(10:0/18:0/20:1(13Z)/24:1(9Z)) => 1-MLCL(0:0/16:0/16:0/16:0); catalyst: lipase Cldp1 (CENPK1137D_3078)
12. 1-MLCL(0:0/16:0/16:0/16:0) => 2-MLCL(16:0/16:0/16:0/0:0)
13. 2-MLCL(16:0/16:0/16:0/0:0) => 2-MLCL(16:0/16:0/16:0/0:0) (the change is not specified)
14. 2-MLCL(16:0/16:0/16:0/0:0) => CL(10:0/18:0/20:1(13Z)/24:1(9Z)); catalyst: transacylase Taz1p (CENPK1137D_1833)

## Proteins
Glycerol-3-phosphate O-acyltransferase 2 (GPT2, P36148); Glycerol-3-phosphate O-acyltransferase 1 (SCT1, P32784); acyl-CoA:lyso-phospholipid acyltransferase (ALE1, Q08548); Probable 1-acyl-sn-glycerol-3-phosphate acyltransferase (SLC1, P33333); Lipase 4 (TGL4, P36165); Lysophosphatidic acid:oleoyl-CoA acyltransferase 1 (LOA1, Q06508); Lipase 5 (TGL5, Q12043); CDP-diacylglycerol--glycerol-3-phosphate 3-phosphatidyltransferase (PGS1, P25578); Phosphatidate cytidylyltransferase, mitochondrial (TAM41, P53230); Phosphatidylglycerophosphatase GEP4, mitochondrial (GEP4, P38812); Protein UPS1, mitochondrial (UPS1, Q05776); Mitochondrial distribution and morphology protein 34 (MDM34, P53083); Phosphatidate cytidylyltransferase (CDS1, P38221); Mitochondrial distribution and morphology protein 35 (MDM35, O60200); Maintenance of mitochondrial morphology protein 1 (MMM1, P41800); Mitochondrial distribution and morphology protein 10 (MDM10, P18409); Mitochondrial distribution and morphology protein 12 (MDM12, Q92328); Cardiolipin synthase (CMP-forming) (CRD1, Q07560); lipase Cldp1 (CENPK1137D_3078, N1P9W4); transacylase Taz1p (CENPK1137D_1833, N1NWI7)

## Metabolites
(2E)-Hexadecenoyl-CoA; 1-MLCL(0:0/16:0/16:0/16:0); 1-palmitoylglycerol 3-phosphate; 2-MLCL(16:0/16:0/16:0/0:0); CDP-DG(10:0/18:0); CDP-DG(20:1(13Z)/24:1(9Z)); CL(10:0/18:0/20:1(13Z)/24:1(9Z)); Coenzyme A; Cytidine monophosphate; Cytidine triphosphate; Glycerol 3-phosphate; Glycerone phosphate; Hydrogen Ion; NADP; NADPH; PA(10:0/18:0); PG(16:0/16:0); PGP(16:0/16:0); Palmityl-CoA; Phosphate; Pyrophosphate; Water

## Summary
The biosynthesis of cardiolipin (CL) begins in the endoplasmic reticulum. Glycerone phosphate interacts with an NADPH resulting in the release of NADP and glycerol 3-phosphate. Glycerol 3-phosphate reacts with glycerol-3-phosphate O-acyltransferase resulting in the release of 1-acyl-sn-glycerol 3-phosphate (lysophosphatidic acid or LysoPA). The resulting compound reacts with an acyl-CoA via lysophosphatidate acyltransferase, resulting in the release of a phosphatidic acid (PA or 1,2-diacyl-sn-glycerol 3-phosphate). Phosphatidic acid is transported to the mitochondrial outer membrane. Once in, it gets transported into the mitochondrial inner membrane. The phosphatidic acid reacts with cytidine triphosphate through a phosphatidate cytidyltransferase resulting in the release of a CDP-diacylglycerol (CDP-DG). The resulting compound reacts with a glycerol 3-phosphate through a CDP-diacylglycerol-glycerol-3-phosphate 3-phosphatidyltransferase resulting in the release of cytidine monophosphate and phosphatidylglycerophosphate (PGP). PGP reacts with phosphatidylglycerophosphatase GEP4 resulting in the release of phosphatidylglycerol (PG). PG reacts with a CDP-DG through a cardiolipin synthase resulting in the release of CL and cytidine monophosphate. Cardiolipin remodelling begins with the removal of an acyl chain to form 1-monolysocardiolipin (1-MLCL) via the lipase Cld1p. This is followed by the enzyme Taz1p transferring an acyl chain from a phospholipid (e.g. phosphatidylcholine) to reform cardiolipin.

## References
PMID 8196651, PMID 7961476, PMID 15210723, PMID 7476212, PMID 8789261, PMID 9169874, PMID 11544256, PMID 8196765, PMID 24374639, PMID 7608137, PMID 1332308, PMID 8972579, PMID 8203164